Methanococcus_maripaludis_S2_SEED_model (marichards/methanococcus): D-Glutamine and D-glutamate metabolism
Organism: Methanococcus maripaludis S2
3 reactions.
The model file names no subsystems; reactions are grouped by the subsystem or pathway that their identifiers have in BiGG, VMH, KEGG or MetaCyc, so a group may be only a fragment of its pathway.

1. UDP-N-acetylmuramate:L-alanine ligase (ADP-forming), EC 6.3.2.8
   UDP-MurNAc + ATP + L-Alanine -> UDP-N-acetylmuramoyl-L-alanine + H+ + Phosphate + ADP  (cytosol)
   Genes: unknown gene

2. UDP-N-acetylmuramoyl-L-alanine:D-glutamate ligase(ADP-forming), EC 6.3.2.9
   UDP-N-acetylmuramoyl-L-alanine + D-Glutamate + ATP -> H+ + Phosphate + UDP-N-acetylmuramoyl-L-alanyl-D-glutamate + ADP  (cytosol)
   Genes: unknown gene

3. L-Glutamate racemase, EC 5.1.1.3
   L-Glutamate -> D-Glutamate  (cytosol)
   Genes: unknown gene